One subsystem of Arnold2014_WT_Cntl_Loopless_Cyclic (HAHerrmann/FluxSamplingCol0Fum2), a genome-scale metabolic model of Arabidopsis thaliana: 6 reactions and 15 genes.

- Fructose 6-phosphate <=> Glucose 6-phosphate in the chloroplast. G6P isomerase (EC 5.3.1.9), encoded by 2*(PGI1).
- Glucose 6-phosphate <=> Glucose 1-phosphate in the chloroplast. Phosphoglucomutase (EC 5.4.2.2), encoded by PGM3 or PGM2 or PGM.
- ATP + Glucose 1-phosphate => ADP-Glucose + Diphosphate, Pyrophosphate in the chloroplast. G1P adenylyltransferase (EC 2.7.7.27), encoded by 2*(APL1 or APL2 or APL3 or APL4) and 2*(ADG1 or APS2).
- ADP-Glucose + H2O, water => ADP + H+, proton + Starch, X+1 glucose units in the chloroplast. starch synthase (EC 2.4.1.21), encoded by SS1 or SS2 or SS3 or SS4.
- ADP-Glucose + Starch, X+1 glucose units => H+, proton + ADP + Starch, X+2 glucose units in the chloroplast. starch synthase (EC 2.4.1.21), encoded by SS1 or SS2 or SS3 or SS4. Closed in the default model.
- ADP-Glucose + Starch, X+2 glucose units => ADP + H+, proton + Starch, X+3 glucose units in the chloroplast. starch synthase (EC 2.4.1.21), encoded by SS1 or SS2 or SS3 or SS4. Closed in the default model.

Subsystem: starch synthesis